One subsystem of MAGs_co_1157 (ParkinsonLab/ChickenGIT_modeling), a genome-scale metabolic model of an organism or community that the file does not name: 9 reactions and 6 genes.

- H2O + Pyruvate + ATP -> Phosphate + 3 H+ + AMP + Phosphoenolpyruvate in the cytosol. ATP:pyruvate,water phosphotransferase (EC 2.7.9.2), encoded by MAGs_co_1157_fna1_142351_140156.
- 2-Phospho-D-glycerate <-> H2O + Phosphoenolpyruvate in the cytosol. 2-phospho-D-glycerate hydro-lyase (phosphoenolpyruvate-forming) (EC 4.2.1.11), encoded by MAGs_co_1157_fna1_193958_192762.
- H2O + D-fructose-1,6-bisphosphate -> Phosphate + D-fructose-6-phosphate in the cytosol. D-Fructose-1,6-bisphosphate 1-phosphohydrolase (EC 3.1.3.11), encoded by MAGs_co_1157_fna3_46600_45752.
- H2O + DPG -> Phosphate + 2 H+ + 3-Phosphoglycerate in the cytosol. 2,3-bisphospho-D-glycerate 2-phosphohydrolase (EC 5.4.2.11, 3.1.3.13), encoded by MAGs_co_1157_fna4_33961_35172.
- ATP + 3-Phosphoglycerate <-> ADP + 1,3-Bisphospho-D-glycerate in the cytosol. ATP:3-phospho-D-glycerate 1-phosphotransferase (EC 2.7.2.3), encoded by MAGs_co_1157_fna1_204506_203316.
- 2-Phospho-D-glycerate <-> 3-Phosphoglycerate in the cytosol. 2-Phospho-D-glycerate 2,3-phosphomutase (EC 5.4.2.12), encoded by MAGs_co_1157_fna4_33961_35172 or MAGs_co_1157_fna8_69104_67989.
- 3-Phospho-D-erythronate <-> H2O + Phosphoenol-4-deoxy-3-tetrulosonate in the cytosol. 3-Phospho-D-erythronate hydro-lyase (EC 4.2.1.11), encoded by MAGs_co_1157_fna1_193958_192762.
- H2O + 1,6-di-O-phosphonato-beta-D-fructofuranose -> Phosphate + 6-O-phosphonato-beta-D-fructofuranose in the cytosol. beta-D-Fructose 1,6-bisphosphate 1-phosphohydrolase (EC 3.1.3.11), encoded by MAGs_co_1157_fna3_46600_45752.
- H2O + 1,6-di-O-phosphonato-beta-D-fructofuranose -> Phosphate + D-fructose-6-phosphate in the cytosol. Fructose-bisphosphatase (EC 3.1.3.11), encoded by MAGs_co_1157_fna3_46600_45752.

Subsystem: glycolysis I (from glucose 6-phosphate)